A KEGG organism pathway
Organism: Klebsiella michiganensis KCTC 1686 (Prokaryotes > Bacteria > Enterobacteria > Klebsiella)
Genes are placed on KEGG's reference pathway by orthology. The organism may not use every step.

[Reactions]
- Urea => CO2. Urea + H2O <=> CO2 + 2 Ammonia (R00131, EC 3.5.1.5). Catalysed by urease subunit alpha: ureC (KOX_03095); urease subunit beta: ureB (KOX_03090); urease subunit gamma: ureA (KOX_03085).
- Urea => Urea-1-carboxylate. ATP + Urea + HCO3- <=> ADP + Orthophosphate + Urea-1-carboxylate (R00774, EC 6.3.4.6). Catalysed by urea/guanidine carboxylase: KOX_20285.
- Urea-1-carboxylate => CO2. Urea-1-carboxylate + H2O <=> 2 CO2 + 2 Ammonia (R00005, EC 3.5.1.54). Catalysed by allophanate hydrolase: KOX_20290.
- Urea => HCO3-. Urea + 2 H2O <=> HCO3- + 2 Ammonia (R13420, EC 3.5.1.5). Catalysed by urease subunit alpha: ureC; urease subunit beta: ureB; urease subunit gamma: ureA.
- ATP + Guanidine + HCO3- <=> ADP + Orthophosphate + Carboxyguanidine (R13626, EC 6.3.4.26). Catalysed by urea/guanidine carboxylase: KOX_20285.

The pathway described above: Atrazine degradation - Klebsiella michiganensis KCTC 1686
KEGG pathway kox00791
Class: Metabolism > Xenobiotics biodegradation and metabolism
